One subsystem of AGORA2 Escherichia coli KTE29, a genome-scale metabolic model of Escherichia coli KTE29, version 2.01: 5 reactions and 8 genes.

reaction | equation | compartment | EC | gene rule | PMID
Propanoate:CoA ligase (AMP-forming) irreversible | ATP + proton + Propionate -> Propinol adenylate + Diphosphate | cytosol | - | WEQ_RS02495 or WP_000078239.1 | -
Propinol Adenylate:Coa Ligase (AMP-Forming) Ec:6.2.1.17 Ec:6.2.1.1 | Propinol adenylate + Coenzyme A <-> AMP + proton + Propanoyl-CoA | cytosol | 6.2.1.17 | WP_000078239.1 or WEQ_RS02495 | -
ATP:(R)-Glycerate 3-Phosphotransferase Ec:2.7.1.31 | ATP + D-glycerate -> 3-Phospho-D-glycerate + ADP + proton | cytosol | 2.7.1.31 | (WP_001299416.1 or WEQ_RS20005) or (WEQ_RS14545 or WP_000789751.1 or WEQ_RS10715) | -
Isocitrate:NADP+ Oxidoreductase (Decarboxylating) Ec:1.1.1.42 | Isocitrate + Nicotinamide adenine dinucleotide phosphate <-> oxalatosuccinate(3-) + proton + Nicotinamide adenine dinucleotide phosphate - reduced | cytosol | 1.1.1.42 | WEQ_RS16885 | -
Oxalosuccinate:NADP+ Oxidoreductase (Decarboxylating) Ec:1.1.1.42 | oxalatosuccinate(3-) + proton -> 2-Oxoglutarate + Carbon dioxide | cytosol | 1.1.1.42 | WEQ_RS16885 | -

Subsystem: Unassigned